NAD salvage pathway II (PNC IV cycle) in an organism or community that the file does not name
Subsystem of Fischerella-sp-NIES-3754 (paromita98/RECONSTRUCTION-OF-GENOME-SCALE-METABOLIC-MODEL), a genome-scale metabolic model of an organism or community that the file does not name. It holds 7 reactions and 2 genes.

- H2O + NAD → 2 H+ + AMP + Nicotinamide ribonucleotide in the cytosol. NAD+ phosphohydrolase (EC 3.6.1.23, 3.6.1.9, 3.6.1.19), no gene assigned.
- ATP + Nicotinamide ribonucleotide ⇌ PPi + NAD in the cytosol. ATP:nicotinamide-nucleotide adenylyltransferase (EC 2.7.7.18), no gene assigned.
- H2O + Nicotinamide ribonucleotide → NH3 + Nicotinate ribonucleotide in the cytosol. Nicotinamide-D-ribonucleotide amidohydrolase (EC 3.5.1.42), encoded by NZ_AP017305_1_3371628_3372872.
- ATP + Nicotinate ribonucleotide ⇌ PPi + Deamido-NAD in the cytosol. ATP:nicotinamide-nucleotide adenylyltransferase (EC 2.7.7.18), no gene assigned.
- NH3 + ATP + Deamido-NAD → PPi + 2 H+ + NAD + AMP in the cytosol. deamido-NAD+:ammonia ligase (AMP-forming) (EC 6.3.5.1), encoded by NZ_AP017305_1_4799073_4797412.
- H2O + ATP + L-Glutamine + Deamido-NAD → PPi + 2 H+ + NAD + L-Glutamate + AMP in the cytosol. Deamido-NAD+:L-glutamine amido-ligase (AMP-forming) (EC 6.3.5.1), encoded by NZ_AP017305_1_4799073_4797412.
- H2O + Deamido-NAD → 2 H+ + AMP + Nicotinate ribonucleotide in the cytosol. Deamino-NAD+ nucleotidohydrolase (EC 3.6.1.23, 3.6.1.9, 3.6.1.19), no gene assigned.

Genes: NZ_AP017305_1_4799073_4797412, NZ_AP017305_1_3371628_3372872